One subsystem of EMBL GEMs Bacillus smithii DSM 4216, a genome-scale metabolic model of Bacillus smithii DSM 4216: 6 reactions and 7 genes.
The model file names no subsystems; reactions are grouped by the subsystem or pathway that their identifiers have in BiGG, VMH, KEGG or MetaCyc, so a group may be only a fragment of its pathway.

1. Acetyl CoA C acyltransferase  decanoyl CoA, EC 2.3.1.16
   Acetyl-CoA + Decanoyl CoA <=> 3-Oxododecanoyl-CoA + CoA  (cytosol)
   Genes: BSM4216_RS12825

2. Acetyl CoA C acyltransferase  dodecanoyl CoA
   Acetyl-CoA + Dodecanoyl CoA n C120CoA <=> 3-Oxotetradecanoyl-CoA + CoA  (cytosol)
   Genes: BSM4216_RS12825

3. Acyl CoA dehydrogenase  2 methylbutnoyl CoA, EC 1.3.99.2
   O2 + 2 2-Methylbutanoyl-CoA => 2 H2O + 2 Trans-2-Methylbut-2-enoyl-CoA  (cytosol)
   Genes: BSM4216_RS06905 or BSM4216_RS12820 or BSM4216_RS12930

4. Acyl CoA dehydrogenase  decanoyl CoA, EC 1.1.1, 1.3.99.3
   NAD+ + Decanoyl CoA <=> Trans-Dec-2-enoyl-CoA + H+ + NADH  (cytosol)
   Genes: BSM4216_RS15165 or BSM4216_RS15170

5. Acyl CoA dehydrogenase  dodecanoyl CoA
   NAD+ + Dodecanoyl CoA n C120CoA <=> H+ + NADH + Trans Dodec 2 enoyl CoA  (cytosol)
   Genes: BSM4216_RS15165 or BSM4216_RS15170

6. 3 hydroxyacyl CoA dehydrogenase
   NAD+ + 3-Hydroxy-2-methylpropanoate => H+ + NADH + S Methylmalonate semialdehyde  (cytosol)
   Genes: BSM4216_RS12830

Genes: BSM4216_RS12825, BSM4216_RS06905, BSM4216_RS12820, BSM4216_RS12930, BSM4216_RS15165, BSM4216_RS15170, BSM4216_RS12830

Subsystem: Lipids